AGORA2 Enterococcus faecium 1231410: Fatty acid oxidation
Organism: Enterococcus faecium 1231410
20 reactions and 9 genes.

1. acetyl-CoA C-acyltransferase (butanoyl-CoA) (r), EC 2.3.1.16
   Acetyl-CoA + Butanoyl-CoA ⇌ 3-Oxohexanoyl-CoA + CoA  (cytosol)
   Genes: EFTG_RS09570 or (WP_002343872.1 or EFTG_RS09570)

2. acetyl-CoA C-acyltransferase (hexanoyl-CoA) (r), EC 2.3.1.16
   Acetyl-CoA + Hexanoyl-CoA (n-C6:0CoA) ⇌ 3-Oxooctanoyl-CoA + CoA  (cytosol)
   Genes: EFTG_RS09570

3. acetyl-CoA C-acyltransferase (octanoyl-CoA) (r), EC 2.3.1.16
   Acetyl-CoA + Octanoyl-CoA (n-C8:0CoA) ⇌ 3-Oxodecanoyl-CoA + CoA  (cytosol)
   Genes: EFTG_RS09570

4. acetyl-CoA C-acyltransferase (decanoyl-CoA) (r), EC 2.3.1.16
   Acetyl-CoA + Decanoyl-CoA (n-C10:0CoA) ⇌ 3-Oxododecanoyl-CoA + CoA  (cytosol)
   Genes: EFTG_RS09570

5. acetyl-CoA C-acyltransferase (dodecanoyl-CoA) (r), EC 2.3.1.16
   Acetyl-CoA + Dodecanoyl-CoA (n-C12:0CoA) ⇌ 3-Oxotetradecanoyl-CoA + CoA  (cytosol)
   Genes: EFTG_RS09570

6. acetyl-CoA C-acyltransferase (tetradecanoyl-CoA) (r), EC 2.3.1.16
   Acetyl-CoA + Tetradecanoyl-CoA (n-C14:0CoA) ⇌ 3-oxopalmitoyl-CoA(4-) + CoA  (cytosol)
   Genes: EFTG_RS09570

7. O-Acylcarnitine acylhydrolase
   H2O + O-Acylcarnitine ⇌ R total + L-Carnitine + H+  (cytosol)
   Genes: EFTG_RS15865

8. Acetyl Coenzyme A Acp Transacylase, EC 2.3.1.38
   acyl carrier protein + Acetyl-CoA ⇌ Acetyl-ACP + CoA  (cytosol)
   Genes: EFTG_RS17155 and EFTG_RS17135

9. fatty-acid-CoA thioesterase (hexadecanoate), EC 3.1.2.2, 3.1.2.22
   H2O + Palmitoyl-CoA (n-C16:0CoA) → CoA + H+ + Hexadecanoate (n-C16:0)  (cytosol)
   Genes: WP_002289317.1

10. fatty-acid-CoA thioesterase (octadecanoate), EC 3.1.2.2
   H2O + Stearoyl-CoA (n-C18:0CoA) → CoA + H+ + octadecanoate (n-C18:0)  (cytosol)
   Genes: WP_002289317.1

11. fatty-acid-CoA thioesterase (octadecenoate)
   H2O + Octadecenoyl-CoA (n-C18:1CoA) → CoA + H+ + octadecenoate (n-C18:1)  (cytosol)
   Genes: WP_002289317.1

12. Palmitoyl Coenzyme A Hydrolase, EC 3.1.2.2
   H2O + alpha-Linolenoyl-CoA → CoA + H+ + alpha-linolenate  (cytosol)
   Genes: WP_002289317.1

13. Palmitoyl Coenzyme A Hydrolase, EC 3.1.2.2
   H2O + timnodonyl coenzyme A → CoA + H+ + timnodonic acid C20:5, n-3  (cytosol)
   Genes: WP_002289317.1

14. Palmitoyl Coenzyme A Hydrolase, EC 3.1.2.2
   cervonyl coenzyme A + H2O → CoA + cervonic acid, C22:6 n-3 + H+  (cytosol)
   Genes: WP_002289317.1

15. Palmitoyl Coenzyme A Hydrolase, EC 3.1.2.2
   H2O + linoleic coenzyme A → CoA + H+ + linoleate  (cytosol)
   Genes: WP_002289317.1

16. Palmitoyl Coenzyme A Hydrolase, EC 3.1.2.2
   H2O + gamma-linolenoyl-CoA(4-) → CoA + H+ + gamma-linolenate  (cytosol)
   Genes: WP_002289317.1

17. Palmitoyl Coenzyme A Hydrolase, EC 3.1.2.2
   dihomo-gamma-linolenyl coenzyme A + H2O → CoA + dihomo-gamma-linolenic acid (n-6) + H+  (cytosol)
   Genes: WP_002289317.1

18. Palmitoyl Coenzyme A Hydrolase, EC 3.1.2.2
   arachidonoyl-CoA(4-) + H2O → arachidonate + CoA + H+  (cytosol)
   Genes: WP_002289317.1

19. Malonyl Coenzyme A-Acp Transacylase, EC 2.3.1.85
   acyl carrier protein + Malonyl-CoA ⇌ CoA + Malonyl-[acyl-carrier protein]  (cytosol)
   Genes: EFTG_RS14395

20. Palmitoyl-CoA:retinol O-acyltransferase
   O2 + Palmitoyl-CoA (n-C16:0CoA) + All-trans-Retinol → Retinyl Palmitate + CoA + H2O  (cytosol)
   Genes: EFTG_RS10815 or pta [WP_002287068.1]

Genes: EFTG_RS09570, WP_002343872.1, EFTG_RS15865, EFTG_RS17155, EFTG_RS17135, WP_002289317.1, EFTG_RS14395, EFTG_RS10815, pta